One subsystem of ecoli_but (nlarusstone/cf_fba), a genome-scale metabolic model of Escherichia coli str. K-12 substr. MG1655: 2 reactions.
The model file names no subsystems; reactions are grouped by the subsystem or pathway that their identifiers have in BiGG, VMH, KEGG or MetaCyc, so a group may be only a fragment of its pathway.

Boundary reactions, cytoplasm, leaves the system: 5'-deoxyribose; S-Adenosyl-4-methylthio-2-oxobutanoate.

Subsystem: Exchange/demand reaction